A KEGG organism pathway
Organism: Colwellia sp. PAMC 20917 (Prokaryotes > Bacteria > other Gammaproteobacteria > Colwellia)
Projected from a reference pathway through KEGG orthologs, so not all of it need apply to this organism.

[Reaction sequence 1]
Step 1: L-Aspartate => 4-Phospho-L-aspartate. ATP + L-Aspartate <=> ADP + 4-Phospho-L-aspartate (R00480, EC 2.7.2.4). Catalysed by aspartate kinase: A3Q34_19335; bifunctional aspartokinase / homoserine dehydrogenase 1: thrA (A3Q34_07725); bifunctional aspartokinase / homoserine dehydrogenase 2: A3Q34_09190.
Step 2: 4-Phospho-L-aspartate => L-Aspartate 4-semialdehyde. L-Aspartate 4-semialdehyde + Orthophosphate + NADP+ <=> 4-Phospho-L-aspartate + NADPH + H+ (R02291, EC 1.2.1.11). Catalysed by aspartate-semialdehyde dehydrogenase: A3Q34_04610.
Step 3: L-Aspartate 4-semialdehyde => (2S,4S)-4-Hydroxy-2,3,4,5-tetrahydrodipicolinate. L-Aspartate 4-semialdehyde + Pyruvate <=> (2S,4S)-4-Hydroxy-2,3,4,5-tetrahydrodipicolinate + H2O (R10147, EC 4.3.3.7). Catalysed by 4-hydroxy-tetrahydrodipicolinate synthase: A3Q34_05525, A3Q34_11620.
Step 4: (2S,4S)-4-Hydroxy-2,3,4,5-tetrahydrodipicolinate => 2,3,4,5-Tetrahydrodipicolinate. 2,3,4,5-Tetrahydrodipicolinate + NAD+ + H2O <=> (2S,4S)-4-Hydroxy-2,3,4,5-tetrahydrodipicolinate + NADH + H+ (R04198, EC 1.17.1.8). Catalysed by 4-hydroxy-tetrahydrodipicolinate reductase: A3Q34_17345. Alternatively: 2,3,4,5-Tetrahydrodipicolinate + NADP+ + H2O <=> (2S,4S)-4-Hydroxy-2,3,4,5-tetrahydrodipicolinate + NADPH + H+ (R04199, EC 1.17.1.8). Catalysed by 4-hydroxy-tetrahydrodipicolinate reductase: A3Q34_17345.
Step 5: 2,3,4,5-Tetrahydrodipicolinate => N-Succinyl-2-L-amino-6-oxoheptanedioate. Succinyl-CoA + 2,3,4,5-Tetrahydrodipicolinate + H2O <=> CoA + N-Succinyl-2-L-amino-6-oxoheptanedioate (R04365, EC 2.3.1.117). Catalysed by 2,3,4,5-tetrahydropyridine-2,6-dicarboxylate N-succinyltransferase: dapD (A3Q34_03350), A3Q34_11625.
Step 6: N-Succinyl-2-L-amino-6-oxoheptanedioate <=> N-Succinyl-LL-2,6-diaminoheptanedioate. N-Succinyl-LL-2,6-diaminoheptanedioate + 2-Oxoglutarate <=> N-Succinyl-2-L-amino-6-oxoheptanedioate + L-Glutamate (R04475, EC 2.6.1.17). Catalysed by acetylornithine/N-succinyldiaminopimelate aminotransferase: A3Q34_12765.
Step 7: N-Succinyl-LL-2,6-diaminoheptanedioate => LL-2,6-Diaminoheptanedioate. N-Succinyl-LL-2,6-diaminoheptanedioate + H2O <=> Succinate + LL-2,6-Diaminoheptanedioate (R02734, EC 3.5.1.18). Catalysed by succinyl-diaminopimelate desuccinylase: A3Q34_02310.
Step 8: LL-2,6-Diaminoheptanedioate <=> meso-2,6-Diaminoheptanedioate (R02735, EC 5.1.1.7). Catalysed by diaminopimelate epimerase: dapF (A3Q34_10740).
Step 9: meso-2,6-Diaminoheptanedioate => L-Lysine. meso-2,6-Diaminoheptanedioate <=> L-Lysine + CO2 (R00451, EC 4.1.1.20). Catalysed by diaminopimelate decarboxylase: A3Q34_10735.

[Further reactions]
  meso-2,6-Diaminoheptanedioate => UDP-N-acetylmuramoyl-L-alanyl-gamma-D-glutamyl-meso-2,6-diaminopimelate. ATP + UDP-N-acetylmuramoyl-L-alanyl-D-glutamate + meso-2,6-Diaminoheptanedioate <=> ADP + Orthophosphate + UDP-N-acetylmuramoyl-L-alanyl-gamma-D-glutamyl-meso-2,6-diaminopimelate (R02788, EC 6.3.2.13). Catalysed by UDP-N-acetylmuramoyl-L-alanyl-D-glutamate--2,6-diaminopimelate ligase: A3Q34_07385.
  L-Homoserine <=> L-Aspartate 4-semialdehyde. L-Homoserine + NAD+ <=> L-Aspartate 4-semialdehyde + NADH + H+ (R01773, EC 1.1.1.3). Catalysed by bifunctional aspartokinase / homoserine dehydrogenase 1: thrA; bifunctional aspartokinase / homoserine dehydrogenase 2: A3Q34_09190.
  L-Homoserine <=> L-Aspartate 4-semialdehyde. L-Homoserine + NADP+ <=> L-Aspartate 4-semialdehyde + NADPH + H+ (R01775, EC 1.1.1.3). Catalysed by bifunctional aspartokinase / homoserine dehydrogenase 1: thrA; bifunctional aspartokinase / homoserine dehydrogenase 2: A3Q34_09190.

This pathway is Lysine biosynthesis - Colwellia sp. PAMC 20917.
KEGG pathway coz00300
Class: Metabolism > Amino acid metabolism

[Modules complete in this genome]
  Lysine biosynthesis, succinyl-DAP pathway, aspartate => lysine (M00016)
